Pyruvate metabolism in Geobacillus sp. (strain WCH70)
Subsystem of Path2Models BMID000000141099, a genome-scale metabolic model of Geobacillus sp. (strain WCH70). It holds 44 reactions and 80 genes.
The model assigns no subsystems; reactions are grouped by the KEGG pathway of their KEGG reaction, so a group may be only a fragment of its pathway. Arrows are two-way because the pipeline did not curate directions.

1. Acetyl-CoA:acetyl-CoA C-acetyltransferase, EC 2.3.1.16, 2.3.1.9
   CoA + acetoacetyl-CoA(4-) <-> 2 acetyl-CoA(4-)  (intracellular)
   Genes: GWCH70_1230 or GWCH70_3344
   KEGG R00238

2. acetyl-CoA:enzyme N6-(dihydrolipoyl)lysine S-acetyltransferase, EC 2.3.1.12
   dihydrolipoylprotein + acetyl-CoA(4-) <-> CoA + [Dihydrolipoyllysine-residue acetyltransferase] S-acetyldihydrolipoyllysine  (intracellular)
   Genes: GWCH70_0954 or GWCH70_3162 or GWCH70_0952 or GWCH70_0953 or GWCH70_0955 or GWCH70_2306 or GWCH70_3160 or GWCH70_3161
   KEGG R02569

3. R03270, EC 1.2.4.1
   H(+) + [Dihydrolipoyllysine-residue acetyltransferase] S-acetyldihydrolipoyllysine + Thiamine diphosphate <-> 2-Hydroxyethyl-ThPP + Enzyme N6-(lipoyl)lysine  (intracellular)
   Genes: GWCH70_0952 or GWCH70_0953 or GWCH70_3160 or GWCH70_3161 or GWCH70_0954 or GWCH70_0955 or GWCH70_2306 or GWCH70_3162
   KEGG R03270

4. pyruvate:thiamin diphosphate acetaldehydetransferase (decarboxylating), EC 1.2.4.1, 2.2.1.6, 4.1.1.1
   H(+) + H(+) + pyruvate + Thiamine diphosphate <-> CO(2) + 2-Hydroxyethyl-ThPP  (intracellular)
   Genes: GWCH70_0952 or GWCH70_0953 or GWCH70_3160 or GWCH70_3161 or GWCH70_0382 or GWCH70_2595 or GWCH70_2596 or GWCH70_0954 or GWCH70_0955 or GWCH70_2306 or GWCH70_3162 or MetaCyc_GH2C_1036_MONOMER or MetaCyc_GH2C_3276_MONOMER
   KEGG R00014

5. ATP:oxaloacetate carboxy-lyase (transphosphorylating;phosphoenolpyruvate-forming), EC 4.1.1.49
   CO(2) + ADP + phosphoenolpyruvate <-> ATP + oxaloacetate  (intracellular)
   Genes: GWCH70_2779 or MetaCyc_GH2C_2875_MONOMER
   KEGG R00341

6. (S)-malate:NAD+ oxidoreductase, EC 1.1.1.299, 1.1.1.37, 1.1.1.38
   H(+) + NADH(2-) + oxaloacetate <-> NAD(+) + (S)-malate  (intracellular)
   Genes: GWCH70_2677 or MetaCyc_GH2C_14_MONOMER
   KEGG R00342

7. (S)-malate hydro-lyase (fumarate-forming), EC 4.2.1.2
   H2O + fumarate(2-) <-> (S)-malate  (intracellular)
   Genes: GWCH70_0425 or MetaCyc_GH2C_484_MONOMER
   KEGG R01082

8. (S)-malate:NAD+ oxidoreductase (decarboxylating), EC 1.1.1.38, 1.1.1.39, 1.1.1.40, 4.1.1.3
   NAD(+) + (S)-malate <-> NADH(2-) + CO(2) + pyruvate  (intracellular)
   Genes: GWCH70_1376 or GWCH70_1912 or MetaCyc_GH2C_2773_MONOMER or MetaCyc_GH2C_1460_MONOMER or MetaCyc_GH2C_1997_MONOMER
   KEGG R00214

9. pyruvate:ferredoxin 2-oxidoreductase (CoA-acetylating), EC 1.2.7.-, 1.2.7.1
   H(+) + CO(2) + reduced ferredoxin + acetyl-CoA(4-) <-> CoA + oxidized ferredoxin + pyruvate  (intracellular)
   Genes: GWCH70_0952 or GWCH70_0953 or GWCH70_0954 or GWCH70_0955 or GWCH70_2306 or GWCH70_3160 or GWCH70_3161 or GWCH70_3162 or GWCH70_3390
   KEGG R01196

10. (S)-Lactate:NAD+ oxidoreductase, EC 1.1.1.27
   H(+) + NADH(2-) + pyruvate <-> (S)-lactate + NAD(+)  (intracellular)
   Genes: GWCH70_0489 or MetaCyc_GH2C_548_MONOMER
   KEGG R00703

11. (S)-Lactate:ferricytochrome-c 2-oxidoreductase, EC 1.1.2.3
   2 H(+) + pyruvate + 2 ferrocytochrome c <-> (S)-lactate + 2 ferricytochrome c  (intracellular)
   Genes: GWCH70_0489
   KEGG R00196

12. (R)-Lactate:ferricytochrome-c 2-oxidoreductase, EC 1.1.2.4
   2 H(+) + pyruvate + 2 ferrocytochrome c <-> 2 ferricytochrome c + (R)-lactate  (intracellular)
   Genes: GWCH70_3159
   KEGG R00197

13. (R)-Lactate:NAD+ oxidoreductase, EC 1.1.1.28
   H(+) + NADH(2-) + pyruvate <-> (R)-lactate + NAD(+)  (intracellular)
   Genes: MetaCyc_GH2C_2292_MONOMER
   KEGG R00704

14. Acetaldehyde:NAD+ oxidoreductase, EC 1.17.1.4, 1.2.1.18, 1.2.1.19, 1.2.1.21, 1.2.1.22, 1.2.1.24, 1.2.1.28, 1.2.1.3, 1.2.1.31, 1.2.1.32, 1.2.1.36, 1.2.1.39, 1.2.1.41, 1.2.1.46, 1.2.1.47, 1.2.1.48, 1.2.1.5, 1.2.1.69, 1.2.1.8, 1.5.1.12
   H2O + acetaldehyde + NAD(+) <-> 2 H(+) + NADH(2-) + acetate  (intracellular)
   Genes: GWCH70_0383 or GWCH70_3145 or MetaCyc_GH2C_439_MONOMER or MetaCyc_GH2C_442_MONOMER or MetaCyc_GH2C_658_MONOMER or MetaCyc_GH2C_893_MONOMER or MetaCyc_GH2C_970_MONOMER or MetaCyc_GH2C_1571_MONOMER or MetaCyc_GH2C_1577_MONOMER or MetaCyc_GH2C_3260_MONOMER
   KEGG R00710

15. ATP:acetate phosphotransferase, EC 2.7.2.1, 2.7.2.15
   acetyl phosphate(2-) + ADP <-> acetate + ATP  (intracellular)
   Genes: GWCH70_2708 or MetaCyc_GH2C_2804_MONOMER
   KEGG R00315

16. ATP:acetate adenylyltransferase, EC 6.2.1.1
   H(+) + acetate + ATP <-> diphosphate(3-) + acetyl AMP  (intracellular)
   Genes: GWCH70_2705 or GWCH70_2716 or GWCH70_2729
   KEGG R00316

17. acetyl adenylate:CoA acetyltransferase, EC 6.2.1.1
   H(+) + AMP + acetyl-CoA(4-) <-> CoA + acetyl AMP  (intracellular)
   Genes: GWCH70_2705 or GWCH70_2716 or GWCH70_2729
   KEGG R00236

18. diphosphate:acetate phosphotransferase, EC 2.7.2.12
   acetyl phosphate(2-) + phosphate <-> diphosphate(3-) + acetate  (intracellular)
   Genes: GWCH70_2708
   KEGG R00320

19. Acetaldehyde:NADP+ oxidoreductase, EC 1.2.1.3, 1.2.1.4, 1.2.1.5
   H2O + NADP(+) + acetaldehyde <-> 2 H(+) + acetate + NADPH  (intracellular)
   Genes: GWCH70_0383 or GWCH70_3145 or MetaCyc_GH2C_658_MONOMER
   KEGG R00711

20. Acetyl phosphate phosphohydrolase, EC 3.6.1.7
   H2O + acetyl phosphate(2-) <-> H(+) + acetate + phosphate  (intracellular)
   Genes: GWCH70_0405
   KEGG R00317

21. Acetate:CoA ligase (ADP-forming), EC 6.2.1.13
   CoA + acetate + ATP <-> acetyl-CoA(4-) + ADP + phosphate  (intracellular)
   Genes: GWCH70_2705 or GWCH70_2716 or GWCH70_2729 or MetaCyc_GH2C_2825_MONOMER
   KEGG R00229

22. acetyl-CoA:3-methyl-2-oxobutanoate C-acetyltransferase (thioester-hydrolysing, carboxymethyl-forming), EC 2.3.3.13, 4.1.3.12
   H2O + acetyl-CoA(4-) + 3-methyl-2-oxobutanoate <-> H(+) + CoA + (2S)-2-isopropylmalate(2-)  (intracellular)
   Genes: GWCH70_2593 or MetaCyc_GH2C_2688_MONOMER
   KEGG R01213

23. acetyl-CoA:phosphate acetyltransferase, EC 2.3.1.8
   CoA + acetyl phosphate(2-) <-> acetyl-CoA(4-) + phosphate  (intracellular)
   Genes: GWCH70_0856 or GWCH70_3364 or MetaCyc_GH2C_3478_MONOMER
   KEGG R00230

24. Acetyl-CoA:formate C-acetyltransferase, EC 1.97.1.4, 2.3.1.54
   CoA + pyruvate <-> acetyl-CoA(4-) + formate  (intracellular)
   Genes: GWCH70_3390 or GWCH70_0952 or GWCH70_0953 or GWCH70_0954 or GWCH70_0955 or GWCH70_2306 or GWCH70_3160 or GWCH70_3161 or GWCH70_3162 or MetaCyc_GH2C_3504_MONOMER
   KEGG R00212

25. acetyl-CoA:glyoxylate C-acetyltransferase (thioester-hydrolysing, carboxymethyl-forming), EC 2.3.3.9, 4.1.3.2
   H2O + acetyl-CoA(4-) + glyoxylate <-> H(+) + CoA + (S)-malate  (intracellular)
   Genes: GWCH70_1913 or MetaCyc_GH2C_1998_MONOMER
   KEGG R00472

26. (S)-Malate:(acceptor) oxidoreductase, EC 1.1.5.4, 1.1.99.16
   H(+) + FAD + (S)-malate <-> H(+) + FADH2 + oxaloacetate  (intracellular)
   Genes: GWCH70_1433
   KEGG R01257

27. Pyruvate:carbon-dioxide ligase (ADP-forming), EC 6.4.1.1
   pyruvate + ATP + bicarbonate <-> H(+) + oxaloacetate + ADP + phosphate  (intracellular)
   Genes: GWCH70_0980 or MetaCyc_GH2C_1064_MONOMER
   KEGG R00344

28. (S)-Lactate:oxaloacetate oxidoreductase, EC 1.1.99.7
   pyruvate + (S)-malate <-> (S)-lactate + oxaloacetate  (intracellular)
   Genes: GWCH70_0489
   KEGG R01447

29. (S)-lactaldehyde:NAD+ oxidoreductase, EC 1.2.1.-, 1.2.1.21, 1.2.1.22
   H2O + (S)-lactaldehyde + NAD(+) <-> 2 H(+) + NADH(2-) + (S)-lactate  (intracellular)
   KEGG R01446

30. enzyme N6-(dihydrolipoyl)lysine:NAD+ oxidoreductase, EC 1.8.1.4
   H(+) + NADH(2-) + Enzyme N6-(lipoyl)lysine <-> dihydrolipoylprotein + NAD(+)  (intracellular)
   Genes: GWCH70_0955 or GWCH70_2306 or GWCH70_0919 or GWCH70_0920 or GWCH70_1195 or GWCH70_1196 or GWCH70_2303 or GWCH70_2304 or GWCH70_2305 or GWCH70_0952 or GWCH70_0953 or GWCH70_0954 or GWCH70_3160 or GWCH70_3161 or GWCH70_3162
   KEGG R07618

31. acetaldehyde:NAD+ oxidoreductase (CoA-acetylating), EC 1.2.1.10
   H(+) + NADH(2-) + acetyl-CoA(4-) <-> CoA + acetaldehyde + NAD(+)  (intracellular)
   Genes: MetaCyc_GH2C_439_MONOMER or MetaCyc_GH2C_442_MONOMER or MetaCyc_GH2C_658_MONOMER or MetaCyc_GH2C_893_MONOMER or MetaCyc_GH2C_970_MONOMER or MetaCyc_GH2C_1571_MONOMER or MetaCyc_GH2C_1577_MONOMER or MetaCyc_GH2C_3260_MONOMER
   KEGG R00228

32. phosphate:oxaloacetate carboxy-lyase (adding phosphate;phosphoenolpyruvate-forming), EC 4.1.1.31
   H(+) + oxaloacetate + phosphate <-> CO(2) + H2O + phosphoenolpyruvate  (intracellular)
   Genes: GWCH70_2779
   KEGG R00345

33. GTP:oxaloacetate carboxy-lyase (adding GTP;phosphoenolpyruvate-forming), EC 4.1.1.32
   H(+) + oxaloacetate + GTP <-> CO(2) + GDP(2-) + phosphoenolpyruvate  (intracellular)
   Genes: GWCH70_2779
   KEGG R00431

34. ITP:oxaloacetate carboxy-lyase (adding ITP; phosphoenolpyruvate-forming), EC 4.1.1.32, 4.1.1.49
   H(+) + CO(2) + phosphoenolpyruvate + IDP <-> ITP(3-) + oxaloacetate  (intracellular)
   Genes: GWCH70_2779
   KEGG R00726

35. oxaloacetate carboxy-lyase (pyruvate-forming), EC 1.1.1.38, 1.1.1.40, 4.1.1.-, 4.1.1.3
   H(+) + oxaloacetate <-> CO(2) + pyruvate  (intracellular)
   Genes: GWCH70_0980
   KEGG R00217, R00219

36. (S)-Malate:NADP+ oxidoreductase(oxaloacetate-decarboxylating), EC 1.1.1.38, 1.1.1.39, 1.1.1.40, 4.1.1.3
   CO(2) + pyruvate + NADPH <-> NADP(+) + (S)-malate  (intracellular)
   Genes: MetaCyc_GH2C_2773_MONOMER
   KEGG R00216

37. (S)-malate:NADP+ oxidoreductase, EC 1.1.1.299, 1.1.1.82
   H(+) + oxaloacetate + NADPH <-> NADP(+) + (S)-malate  (intracellular)
   Genes: GWCH70_2677 or MetaCyc_GH2C_2773_MONOMER
   KEGG R00343

38. ATP:pyruvate 2-O-phosphotransferase, EC 2.7.1.40
   pyruvate + ATP <-> H(+) + ADP + phosphoenolpyruvate  (intracellular)
   Genes: GWCH70_2685 or GWCH70_2148 or MetaCyc_GH2C_2781_MONOMER
   KEGG R00200

39. NTP:pyruvate O2-phosphotransferase, EC 2.7.1.40
   pyruvate + ribonucleoside triphosphate <-> ribonucleoside diphosphate + phosphoenolpyruvate  (intracellular)
   Genes: GWCH70_2685
   KEGG R02320

40. ATP:pyruvate,water phosphotransferase, EC 2.7.9.2
   H2O + pyruvate + ATP <-> 2 H(+) + AMP + phosphoenolpyruvate + phosphate  (intracellular)
   Genes: GWCH70_2685
   KEGG R00199

41. Acetyl-CoA:carbon-dioxide ligase (ADP-forming), EC 6.4.1.2
   H(+) + malonyl-CoA(5-) + ADP + phosphate <-> acetyl-CoA(4-) + ATP + bicarbonate  (intracellular)
   Genes: GWCH70_1839 or GWCH70_1840 or GWCH70_2327 or GWCH70_2328 or GWCH70_2687 or GWCH70_2688
   KEGG R00742

42. Acetyl-CoA hydrolase, EC 3.1.2.1
   H2O + acetyl-CoA(4-) <-> H(+) + CoA + acetate  (intracellular)
   Genes: MetaCyc_GH2C_497_MONOMER
   KEGG R00227

43. (R)-S-Lactoylglutathione methylglyoxal-lyase (isomerizing), EC 4.4.1.5
   methylglyoxal + glutathione <-> (R)-S-lactoylglutathionate(1-)  (intracellular)
   Genes: GWCH70_1275
   KEGG R02530

44. Succinate:ubiquinone oxidoreductase, EC 1.3.5.1
   succinate(2-) + Ubiquinone <-> Ubiquinol + fumarate(2-)  (intracellular)
   Genes: GWCH70_2605 or GWCH70_2606 or GWCH70_2607
   KEGG R02164

Genes: GWCH70_0383, GWCH70_3145, MetaCyc_GH2C_439_MONOMER, MetaCyc_GH2C_442_MONOMER, MetaCyc_GH2C_658_MONOMER, MetaCyc_GH2C_893_MONOMER, MetaCyc_GH2C_970_MONOMER, MetaCyc_GH2C_1571_MONOMER, MetaCyc_GH2C_1577_MONOMER, MetaCyc_GH2C_3260_MONOMER, GWCH70_0952, GWCH70_0953, GWCH70_3160, GWCH70_3161, GWCH70_0382, GWCH70_2595, GWCH70_2596, GWCH70_0954, GWCH70_0955, GWCH70_2306, GWCH70_3162, MetaCyc_GH2C_1036_MONOMER, MetaCyc_GH2C_3276_MONOMER, GWCH70_0489, MetaCyc_GH2C_548_MONOMER, GWCH70_2685, GWCH70_2148, MetaCyc_GH2C_2781_MONOMER, GWCH70_0919, GWCH70_0920, GWCH70_1195, GWCH70_1196, GWCH70_2303, GWCH70_2304, GWCH70_2305, GWCH70_2779, MetaCyc_GH2C_2875_MONOMER, GWCH70_0425, MetaCyc_GH2C_484_MONOMER, GWCH70_2677, MetaCyc_GH2C_14_MONOMER, GWCH70_0980, MetaCyc_GH2C_1064_MONOMER, GWCH70_1230, GWCH70_3344, GWCH70_2593, MetaCyc_GH2C_2688_MONOMER, GWCH70_0856, GWCH70_3364, MetaCyc_GH2C_3478_MONOMER, GWCH70_2708, MetaCyc_GH2C_2804_MONOMER, GWCH70_1275, GWCH70_3159, GWCH70_1376, GWCH70_1912, MetaCyc_GH2C_2773_MONOMER, MetaCyc_GH2C_1460_MONOMER, MetaCyc_GH2C_1997_MONOMER, GWCH70_3390, MetaCyc_GH2C_3504_MONOMER, GWCH70_1433, GWCH70_1913, MetaCyc_GH2C_1998_MONOMER, GWCH70_2705, GWCH70_2716, GWCH70_2729, GWCH70_1839, GWCH70_1840, GWCH70_2327, GWCH70_2328, GWCH70_2687, GWCH70_2688, GWCH70_0405, MetaCyc_GH2C_2825_MONOMER, GWCH70_2605, GWCH70_2606, GWCH70_2607, MetaCyc_GH2C_2292_MONOMER, MetaCyc_GH2C_497_MONOMER